Valine, leucine, and isoleucine metabolism in Streptococcus mutans SF14
Subsystem of AGORA2 Streptococcus mutans SF14, a genome-scale metabolic model of Streptococcus mutans SF14, version 2.01. It holds 26 reactions and 23 genes.

1. (R)-2,3-Dihydroxy-3-methylpentanoate:NADP+ oxidoreductase (23DHMPO), EC 1.1.1.86
   (R)-2,3-Dihydroxy-3-methylpentanoate + NADP+ <-> (R)-3-Hydroxy-3-methyl-2-oxopentanoate + H+ + NADPH  (cytosol)
   Genes: (ilvC or SMU81_RS01655) or (SMU81_RS01655 or ilvC)
   MetaNetX MNXR83171

2. (S)-2-Aceto-2-hydroxybutanoate isomerase (2AHBUTI), EC 1.1.1.86, 5.4.99.3
   (S)-2-Aceto-2-hydroxybutanoate <-> (R)-3-Hydroxy-3-methyl-2-oxopentanoate  (cytosol)
   Genes: (SMU81_RS01655 or ilvC) or (ilvC or SMU81_RS01655)
   MetaNetX MNXR76597

3. acyl-CoA dehydrogenase (Isobutiryl-CoA) (ACOADH2), EC 1.3.8.1
   2 isobutyryl-CoA(4-) + O2 -> 2 2-Methylprop-2-enoyl-CoA + 2 H2O  (cytosol)
   Genes: SMU81_RS06025
   MetaNetX MNXR428

4. dihydroxy-acid dehydratase (2,3-dihydroxy-3-methylbutanoate) (DHAD1), EC 4.2.1.9
   (R)-2,3-Dihydroxy-3-methylbutanoate -> 3-methyl-2-oxobutanoate + H2O  (cytosol)
   Genes: SMU81_RS05200 or WP_002291333.1
   MetaNetX MNXR68691

5. 3-methyl-2-oxobutanoate synthase (3MOBS), EC 2.3.3.13, 4.1.3.12
   3-Carboxy-3-hydroxy-4-methylpentanoate + CoA + H+ <-> 3-methyl-2-oxobutanoate + Acetyl-CoA + H2O  (cytosol)
   Genes: SMU81_RS02665 or I6L88_RS02730
   MetaNetX MNXR3135

6. Valine Transaminase (VALTA), EC 2.6.1.42, 2.6.1.6
   2-Oxoglutarate + L-valine <-> 3-methyl-2-oxobutanoate + L-glutamate  (cytosol)
   Genes: SMU81_RS08500
   KEGG R01214; MetaNetX MNXR96230

7. Isoleucine Transaminase (ILETA), EC 2.6.1.42
   2-Oxoglutarate + L-isoleucine <-> 3-methyl-2-oxopentanoate + L-glutamate  (cytosol)
   Genes: SMU81_RS08500
   Rhea 24804; KEGG R02199; MetaNetX MNXR96228

8. 2-oxoisovalerate dehydrogenase (acylating; 3-methyl-2-oxopentanoate) (OIVD3), EC 1.2.1.25
   3-methyl-2-oxopentanoate + CoA + NAD+ -> 2-methylbutanoyl-CoA(4-) + CO2 + NADH  (cytosol)
   MetaNetX MNXR79602

9. (S)-2-methylbutanoyl-CoA:oxygen 2,3-oxidoreductase (ACOAD20), EC 1.3.8.1
   2 2-methylbutanoyl-CoA(4-) + O2 -> 2 2-methylcrotonoyl-CoA(4-) + 2 H2O  (cytosol)
   Genes: SMU81_RS06025
   MetaNetX MNXR79601

10. Leucine Transaminase (LEUTA), EC 2.6.1.42, 2.6.1.6, 2.6.1.67
   2-Oxoglutarate + L-leucine <-> 4-methyl-2-oxopentanoate + L-glutamate  (cytosol)
   Genes: SMU81_RS08500
   Rhea 18324; KEGG R01090; MetaNetX MNXR96229

11. 2-oxoisovalerate dehydrogenase (acylating; 4-methyl-2-oxopentaoate) (OIVD1r), EC 1.2.1.25
   4-methyl-2-oxopentanoate + CoA + NAD+ <-> CO2 + Isovaleryl-CoA + NADH  (cytosol)
   MetaNetX MNXR3955

12. Dihydroxy-acid dehydratase (2,3-dihydroxy-3-methylpentanoate) (DHAD2), EC 4.2.1.9
   (R)-2,3-Dihydroxy-3-methylpentanoate -> 3-methyl-2-oxopentanoate + H2O  (cytosol)
   Genes: SMU81_RS05200 or WP_002291333.1
   MetaNetX MNXR79704

13. (2R,3S)-3-methylmalate:NAD+ oxidoreductase (IPMD2)
   D-erythro-3-Methylmalate + NAD+ -> 2-Oxobutanoate + CO2 + NADH  (cytosol)
   Genes: SMU81_RS02670 or WP_002266520.1

14. (S)-2-Aceto-2-hydroxybutanoate pyruvate-lyase (carboxylating) (ACHBPL), EC 2.2.1.6
   2-Oxobutanoate + Hydroxy ethyl Thiamin diphosphate <-> (S)-2-Aceto-2-hydroxybutanoate + Thiamine diphosphate  (cytosol)
   Genes: ((SMU81_RS01660 or ilvN) and SMU81_RS01665) or (I6L88_RS07820 or WP_002295292.1)
   MetaNetX MNXR79679

15. pyruvatethiamin diphosphate acetaldehydetransferase (ACLS_a), EC 2.2.1.6
   H+ + Pyruvate + Thiamine diphosphate -> CO2 + Hydroxy ethyl Thiamin diphosphate  (cytosol)
   Genes: ((ilvN or SMU81_RS01660) and SMU81_RS01665) or SMU81_RS04125 or (SMU81_RS04260 and SMU81_RS04255) or (I6L88_RS07820 or WP_002295292.1)
   MetaNetX MNXR73600

16. 2-Acetolactate pyruvate-lyase (carboxylating) (ACLS_b), EC 2.2.1.6
   (S)-2-Acetolactate + Thiamine diphosphate <-> Hydroxy ethyl Thiamin diphosphate + Pyruvate  (cytosol)
   Genes: ((SMU81_RS01660 or ilvN) and SMU81_RS01665) or SMU81_RS04125 or (WP_002295292.1 or I6L88_RS07820)
   MetaNetX MNXR70454

17. acetolactate synthase (ACLS), EC 2.2.1.6
   H+ + 2 Pyruvate -> (S)-2-Acetolactate + CO2  (cytosol)
   Genes: WP_002295292.1 or I6L88_RS07820
   MetaNetX MNXR68259

18. (S)-2-Acetolactate isomerase (ALACI), EC 5.4.99.3, 1.1.1.86
   (S)-2-Acetolactate <-> 2-Oxo-3-hydroxyisovalerate  (cytosol)
   Genes: SMU81_RS01655 or ilvC
   MetaNetX MNXR74397

19. ketol-acid reductoisomerase (2,3-dihydroxy-3-methylbutanoate) (KARA3), EC 1.1.1.86
   (R)-2,3-Dihydroxy-3-methylbutanoate + NADP+ <-> 2-Oxo-3-hydroxyisovalerate + H+ + NADPH  (cytosol)
   Genes: (ilvC or SMU81_RS01655) or (ilvC or SMU81_RS01655)
   MetaNetX MNXR74267

20. ketol-acid reductoisomerase (2,3-dihydroxy-3-methylbutanoate) (KARA1), EC 1.1.1.86
   (R)-2,3-Dihydroxy-3-methylbutanoate + NADP+ <-> (S)-2-Acetolactate + H+ + NADPH  (cytosol)
   Genes: (SMU81_RS01655 or ilvC) or (ilvC or SMU81_RS01655)
   MetaNetX MNXR69294

21. Lipoamide synthase (LPAMS), EC 1.2.4.1
   S-Acetyldihydrolipoamide + Thiamine diphosphate -> Hydroxy ethyl Thiamin diphosphate + lipoamide  (cytosol)
   Genes: SMU81_RS04260 and SMU81_RS04255
   MetaNetX MNXR79609

22. 3-isopropylmalate dehydrogenase (EC 1.1.1.85) (IPMDr)
   3-Carboxy-2-hydroxy-4-methylpentanoate + NAD+ <-> 3-Carboxy-4-methyl-2-oxopentanoate + H+ + NADH  (cytosol)
   Genes: (SMU81_RS02670 or WP_002266520.1) or (WP_002266520.1 or SMU81_RS02670)
   MetaNetX MNXR3132

23. 2-Oxo-4-methyl-3-carboxypentanoate decarboxylation (OMCDC), EC 1.1.1.85
   3-Carboxy-4-methyl-2-oxopentanoate + H+ -> 4-methyl-2-oxopentanoate + CO2  (cytosol)
   Genes: WP_002266520.1 or SMU81_RS02670
   MetaNetX MNXR3962

24. 3-isopropylmalate dehydratase (IPPMIa), EC 4.2.1.33
   3-Carboxy-2-hydroxy-4-methylpentanoate <-> 2-Isopropylmaleate + H2O  (cytosol)
   Genes: (SMU81_RS02680 or leuD) or (SMU81_RS02675 or leuC) or ((leuD or SMU81_RS02680) and (SMU81_RS02675 or leuC))
   MetaNetX MNXR3134

25. 2-isopropylmalate hydratase (IPPMIb), EC 4.2.1.33
   2-Isopropylmaleate + H2O <-> 3-Carboxy-3-hydroxy-4-methylpentanoate  (cytosol)
   Genes: (SMU81_RS02680 or leuD) or (SMU81_RS02675 or leuC) or ((leuD or SMU81_RS02680) and (leuC or SMU81_RS02675))
   MetaNetX MNXR3133

26. (2R,3S)-2-methylmalyl-CoA hydro-lyase (2-methylfumaryl-CoA-forming) (MMCOAHL)
   L-erythro-3-Methylmalyl-CoA <-> H2O + H+ + Mesaconyl-CoA  (cytosol)
   Genes: WP_002351699.1